# De Novo Triacylglycerol Biosynthesis TG(22:0/17:0/a-13:0) (SMP0102533, PW103573)

Organism: Mus musculus
Category: Metabolic

## Description
A triglyceride (TG, triacylglycerol, TAG, or triacylglyceride) is an ester derived from glycerol and three fatty acids. Triglycerides are the main constituents of body fat in humans and other animals, as well as vegetable fat. They are also present in the blood to enable the bidirectional transference of adipose fat and blood glucose from the liver, and are a major component of human skin oils (Wikipedia). De novo biosynthesis of triglycerides is also known as the phosphatidic acid pathway, and it is mainly associated with the liver and adipose tissue. All membrane-localized enzymes are coloured dark green in the image. First, dihydroxyacetone phosphate (or glycerone phosphate) from glycolysis is used by the cytosolic enzyme glycerol-3-phosphate dehydrogenase [NAD(+)] to synthesize sn-glycerol 3-phosphate. Second, the mitochondrial outer membrane enzyme glycerol-3-phosphate acyltransferase esterifies an acyl-group to the sn-1 position of sn-glycerol 3-phosphate to form 1-acyl-sn-glycerol 3-phosphate (lysophosphatidic acid or LPA). The next three steps are localized to the endoplasmic reticulum membrane. The enzyme 1-acyl-sn-glycerol-3-phosphate acyltransferase converts LPA into phosphatidic acid (1,2-diacyl-sn-glycerol 3-phosphate) by esterifying an acyl-group to the sn-2 position of the glycerol backbone. Next, magnesium-dependent phosphatidate phosphatase catalyzes the conversion of phosphatidic acid into diacylglycerol. Last, the enzyme diacylglycerol O-acyltransferase synthesizes triacylglycerol from diacylglycerol and a fatty acyl-CoA.

## Steps
1. NADH + Dihydroxyacetone phosphate + Hydrogen Ion => NAD + Glycerol 3-phosphate; catalysed by Glycerol-3-phosphate dehydrogenase [NAD(+)], cytoplasmic (Gpd1)
2. Docosanoyl-CoA + Glycerol 3-phosphate => Coenzyme A + LPA(22:0/0:0); catalysed by Glycerol-3-phosphate acyltransferase 1, mitochondrial (Gpam)
3. Transport: LPA(22:0/0:0) [Mitochondrial Outer Membrane] => LPA(22:0/0:0) [Endoplasmic Reticulum Membrane]
4. Heptadecanoyl-CoA + LPA(22:0/0:0) => Coenzyme A + PA(22:0/17:0); catalysed by 1-acyl-sn-glycerol-3-phosphate acyltransferase beta (Agpat2)
5. Water + PA(22:0/17:0) => Phosphate + DG(22:0/17:0/0:0); catalysed by Phosphatidate phosphatase LPIN1 (Lpin1)
6. Anteisotridecanoyl-CoA + DG(22:0/17:0/0:0) => Coenzyme A + TG(22:0/17:0/a-13:0); catalysed by Diacylglycerol O-acyltransferase 1 (Dgat1)

## Linked pathways
Glycolysis via Dihydroxyacetone phosphate

## Proteins
Diacylglycerol O-acyltransferase 1 (Dgat1, Q9Z2A7); Glycerol-3-phosphate acyltransferase 1, mitochondrial (Gpam, Q61586); Phosphatidate phosphatase LPIN1 (Lpin1, Q91ZP3); 1-acyl-sn-glycerol-3-phosphate acyltransferase beta (Agpat2, Q8K3K7); Glycerol-3-phosphate dehydrogenase [NAD(+)], cytoplasmic (Gpd1, P13707)

## Metabolites
Anteisotridecanoyl-CoA; Coenzyme A; DG(22:0/17:0/0:0); Dihydroxyacetone phosphate; Docosanoyl-CoA; Glycerol 3-phosphate; Heptadecanoyl-CoA; Hydrogen Ion; LPA(22:0/0:0); NAD; NADH; PA(22:0/17:0); Phosphate; TG(22:0/17:0/a-13:0); Water